Reactions with no subsystem in Shewanella baltica OS117
Subsystem of Path2Models BMID000000142363, a genome-scale metabolic model of Shewanella baltica OS117. It holds 24 reactions and 51 genes.

reaction | equation | compartment | EC | gene rule | PMID
MNXR56677_i: succinate:acceptor oxidoreductase | AH2 + fumarate(2-) ⇌ succinate(2-) + an oxidized electron acceptor | intracellular | 1.3.99.1 | Sbal117_0955 or Sbal117_2653 or Sbal117_2654 or Sbal117_2655 or Sbal117_2656 or Sbal117_3903 or Sbal117_3904 or Sbal117_3905 or Sbal117_4093 or Sbal117_4094 or Sbal117_4095 or Sbal117_4096 | -
MNXR15065_i: R02508 | H(+) + succinate(2-) + cystathionine ⇌ L-cysteine zwitterion + O-succinyl-L-homoserinate(1-) | intracellular | 2.5.1.48 | Sbal117_3933 | -
MNXR15807_i: O3-acetyl-L-serine:thiosulfate 2-amino-2-carboxyethyltransferase (reducing, L-cysteine-forming) | H(+) + thioredoxin + trioxidosulfanidosulfate(1-) + O-acetyl-L-serine zwitterion ⇌ thioredoxin disulfide + acetate + L-cysteine zwitterion + HSO(3)(-) | intracellular | 2.5.1.47, 2.5.1.49, 4.2.99.8 | Sbal117_1099 or Sbal117_2376 or Sbal117_2793 or Sbal117_1015 | -
MNXR1171_i: citrate oxaloacetate-lyase (forming acetate from the pro-S carboxymethyl group of citrate) | citrate ⇌ acetate + oxaloacetate | intracellular | 4.1.3.6 | Sbal117_2657 | -
MNXR15207_i: 2-Propyn-1-al:NAD+ oxidoreductase | H2O + prop-2-ynal + NAD(+) ⇌ 2 H(+) + NADH(2-) + propynoate | intracellular | 1.2.1.3 | Sbal117_0350 | -
MNXR4132_i: pyruvate:NAD+ 2-oxidoreductase (CoA-acetylating) | CoA + pyruvate + NAD(+) ⇌ NADH(2-) + CO(2) + acetyl-CoA(4-) | intracellular | 1.2.1.-, 1.2.1.51, 1.2.4.1, 1.8.1.4, 2.3.1.12 | Sbal117_2803 or Sbal117_4070 or Sbal117_4071 or Sbal117_4072 | -
MNXR48676_i: Acetyl-CoA:carbon-dioxide ligase (ADP-forming) | acetyl-CoA(4-) + Carboxybiotin-carboxyl-carrier protein ⇌ malonyl-CoA(5-) + Holo-[carboxylase] | intracellular | 6.4.1.2 | Sbal117_0572 | -
MNXR48675_i: biotin-carboxyl-carrier-protein:carbon-dioxide ligase (ADP-forming) | ATP + bicarbonate + Holo-[carboxylase] ⇌ Carboxybiotin-carboxyl-carrier protein + ADP + phosphate | intracellular | 6.3.4.14 | Sbal117_0572 | -
MNXR48459_i: 3-methyl-2-oxobutanoate:[dihydrolipoyllysine-residue (2-methylpropanoyl)transferase] lipoyllysine 2-oxidoreductase (decarboxylating, acceptor-2-methylpropanoylating) | H(+) + 3-methyl-2-oxobutanoate + Enzyme N6-(lipoyl)lysine ⇌ CO(2) + [Dihydrolipoyllysine-residue (2-methylpropanoyl)transferase] S-(2-methylpropanoyl)dihydrolipoyllysine | intracellular | 1.2.4.4 | Sbal117_2344 or Sbal117_2345 | -
MNXR48658_i: (S)-3-Methyl-2-oxopentanoate:[dihydrolipoyllysine-residue (2-methylpropanoyl)transferase] lipoyllysine 2-oxidoreductase (decarboxylating, acceptor-2-methylpropanoylating) | H(+) + (S)-3-methyl-2-oxovalerate + Enzyme N6-(lipoyl)lysine ⇌ CO(2) + [Dihydrolipoyllysine-residue (2-methylpropanoyl)transferase] S-(2-methylbutanoyl)dihydrolipoyllysine | intracellular | 1.2.4.4 | Sbal117_2344 or Sbal117_2345 | -
MNXR48460_i: 4-methyl-2-oxopentanoate:[dihydrolipoyllysine-residue (2-methylpropanoyl)transferase] lipoyllysine 2-oxidoreductase (decarboxylating, acceptor-2-methylpropanoylating) | H(+) + 4-methyl-2-oxopentanoate + Enzyme N6-(lipoyl)lysine ⇌ CO(2) + [Dihydrolipoyllysine-residue (2-methylpropanoyl)transferase] S-(3-methylbutanoyl)dihydrolipoyllysine | intracellular | 1.2.4.4 | Sbal117_2344 or Sbal117_2345 | -
MNXR595_i: 2-Oxoglutarate dehydrogenase complex | CoA + 2-oxoglutarate + NAD(+) ⇌ NADH(2-) + CO(2) + succinyl-CoA(5-) | intracellular | 1.2.1.52, 1.2.4.2, 1.8.1.4, 2.3.1.61 | Sbal117_2651 or Sbal117_2652 or Sbal117_4070 | -
MNXR48458_i: 2-oxoglutarate:[dihydrolipoyllysine-residue succinyltransferase]-lipoyllysine 2-oxidoreductase (decarboxylating, acceptor-succinylating) | 2 H(+) + 2-oxoglutarate + Enzyme N6-(lipoyl)lysine ⇌ CO(2) + [Dihydrolipoyllysine-residue succinyltransferase] S-succinyldihydrolipoyllysine | intracellular | 1.2.4.2 | Sbal117_2651 or Sbal117_2652 or Sbal117_4070 | -
MNXR55423_i: R09094 | H(+) + formate ⇌ CO(2) + H2 | intracellular | - | Sbal117_0967 or Sbal117_4292 or Sbal117_4293 or Sbal117_4294 or Sbal117_4296 or Sbal117_4297 or Sbal117_4298 | -
MNXR5662_i: RXN-13158.c | NAD(+) + (2R,3S)-3-isopropylmalate(2-) ⇌ NADH(2-) + CO(2) + 4-methyl-2-oxopentanoate | intracellular | 1.1.1.85 | Sbal117_0490 | -
MNXR4427_i: methanol:hydrogen-peroxide oxidoreductase | 2 H2O + formaldehyde ⇌ methanol + hydrogen peroxide | intracellular | 1.11.1.21, 1.11.1.6, 1.11.1.7 | Sbal117_0990 or Sbal117_1687 or Sbal117_0971 | -
MNXR17316_i: R07462 | C15814 ⇌ C15815 | intracellular | 2.7.7.73 | Sbal117_2232 | -
MNXR17319_i: R07465 | 2-iminoacetate + C15815 + L-tyrosine zwitterion ⇌ 4-methyl-5-(2-phosphonatooxyethyl)thiazole(2-) | intracellular | - | Sbal117_2234 | -
MNXR17318_i: R07464 | 4-methyl-5-(2-phosphonatooxyethyl)thiazole(2-) ⇌ C15815 + 1-deoxy-D-xylulose 5-phosphate(2-) + L-tyrosine zwitterion | intracellular | - | Sbal117_2234 or Sbal117_2235 | -
MNXR14767_i: Cystathionine L-homocysteine-lyase (deaminating) | H2O + cystathionine ⇌ homocysteine zwitterion + NH4(+) + pyruvate | intracellular | 4.4.1.8 | Sbal117_1955 | -
MNXR56370_i: 2-Acetolactate pyruvate-lyase (carboxylating) | pyruvate + 2-Hydroxyethyl-ThPP ⇌ H(+) + 2-acetyllactate + Thiamine diphosphate | intracellular | 2.2.1.6 | Sbal117_2518 or Sbal117_2519 or Sbal117_4188 or Sbal117_4189 | -
MNXR30608_i: citrate hydroxymutase | isocitrate(3-) ⇌ citrate | intracellular | 4.2.1.3 | Sbal117_4064 or Sbal117_4206 | -
MNXR6217_i: 3-isopropylmalate dehydratase | (2S)-2-isopropylmalate(2-) ⇌ (2R,3S)-3-isopropylmalate(2-) | intracellular | 4.2.1.33 | Sbal117_0491 or Sbal117_0492 | -
BIOMASS_REACTION | glycine + L-tyrosine zwitterion + L-aspartate(1-) + L-lysinium(1+) + L-threonine zwitterion + L-isoleucine zwitterion + L-leucine zwitterion + L-valine zwitterion + L-argininium(1+) + L-asparagine zwitterion + glutamate(1-) + L-glutamine zwitterion + L-proline + L-histidine zwitterion + L-alanine zwitterion + L-serine + L-cysteine zwitterion + L-methionine zwitterion + L-phenylalanine + L-tryptophan zwitterion + AMP + GMP(3-) + CMP + UMP(2-) + dAMP + dGMP(2-) + dCMP(2-) + dTMP + glycogen + ATP → ADP + phosphate + biomass | biomass | - | - | -

Genes: Sbal117_0955, Sbal117_2653, Sbal117_2654, Sbal117_2655, Sbal117_2656, Sbal117_3903, Sbal117_3904, Sbal117_3905, Sbal117_4093, Sbal117_4094, Sbal117_4095, Sbal117_4096, Sbal117_0572, Sbal117_1099, Sbal117_2376, Sbal117_2793, Sbal117_1015, Sbal117_0350, Sbal117_2518, Sbal117_2519, Sbal117_4188, Sbal117_4189, Sbal117_0990, Sbal117_1687, Sbal117_0971, Sbal117_2234, Sbal117_2235, Sbal117_2232, Sbal117_3933, Sbal117_1955, Sbal117_2344, Sbal117_2345, Sbal117_4064, Sbal117_4206, Sbal117_2803, Sbal117_4070, Sbal117_4071, Sbal117_4072, Sbal117_2651, Sbal117_2652, Sbal117_2657, Sbal117_0967, Sbal117_4292, Sbal117_4293, Sbal117_4294, Sbal117_4296, Sbal117_4297, Sbal117_4298, Sbal117_0490, Sbal117_0491, Sbal117_0492